Amino Sugar and Nucleotide Sugar Metabolism II (SMP0440479)

Organism: Pseudomonas putida W619
Category: Metabolite Pathway / Metabolic
Propagated by homology from SMP0000906

Summary:
The synthesis of amino sugars and nucleotide sugars starts with the phosphorylation of N-Acetylmuramic acid (MurNac) through its transport from the periplasmic space to the cytoplasm. Once in the cytoplasm, MurNac and water undergo a reversible reaction through a N-acetylmuramic acid 6-phosphate etherase, producing a D-lactic acid and N-Acetyl-D-Glucosamine 6-phosphate. This latter compound can also be introduced into the cytoplasm through a phosphorylating PTS permase in the inner membrane that allows for the transport of N-Acetyl-D-glucosamine from the periplasmic space. N-Acetyl-D-Glucosamine 6-phosphate can also be obtained from chitin dependent reactions. Chitin is hydrated through a bifunctional chitinase to produce chitobiose. This in turn gets hydrated by a beta-hexosaminidase to produce N-acetyl-D-glucosamine. The latter undergoes an atp dependent phosphorylation leading to the production of N-Acetyl-D-Glucosamine 6-phosphate. N-Acetyl-D-Glucosamine 6-phosphate is then be deacetylated in order to produce Glucosamine 6-phosphate through a N-acetylglucosamine-6-phosphate deacetylase. This compound can either be isomerized or deaminated into Beta-D-fructofuranose 6-phosphate through a glucosamine-fructose-6-phosphate aminotransferase and a glucosamine-6-phosphate deaminase respectively. Glucosamine 6-phosphate undergoes a reversible reaction to glucosamine 1 phosphate through a phosphoglucosamine mutase. This compound is then acetylated through a bifunctional protein glmU to produce a N-Acetyl glucosamine 1-phosphate. N-Acetyl glucosamine 1-phosphate enters the nucleotide sugar synthesis by reacting with UTP and hydrogen ion through a bifunctional protein glmU releasing pyrophosphate and a Uridine diphosphate-N-acetylglucosamine.This compound can either be isomerized into a UDP-N-acetyl-D-mannosamine or undergo a reaction with phosphoenolpyruvic acid through UDP-N-acetylglucosamine 1-carboxyvinyltransferase releasing a phosphate and a UDP-N-Acetyl-alpha-D-glucosamine-enolpyruvate. UDP-N-acetyl-D-mannosamine undergoes a NAD dependent dehydrogenation through a UDP-N-acetyl-D-mannosamine dehydrogenase, releasing NADH, a hydrogen ion and a UDP-N-Acetyl-alpha-D-mannosaminuronate, This compound is then used in the production of enterobacterial common antigens. UDP-N-Acetyl-alpha-D-glucosamine-enolpyruvate is reduced through a NADPH dependent UDP-N-acetylenolpyruvoylglucosamine reductase, releasing a NADP and a UDP-N-acetyl-alpha-D-muramate. This compound is involved in the D-glutamine and D-glutamate metabolism.